Model Exported from COBRA Toolbox (emilpaulitz/PCM): Cyanoamino acid metabolism
Organism: an organism or community that the file does not name
4 reactions.

reaction | equation | compartment | EC | gene rule | PMID
L-asparagine amidohydrolase | H2O, water + L-Asparagine => Aspartate + Ammonia | chloroplast | - | - | -
L-asparagine hydro-lyase (3-cyanoalanine-forming) | H2O, water + 3-Cyano-L-alanine => L-Asparagine | chloroplast | - | - | -
L-cysteine hydrogen-sulfide-lyase (adding HCN) | Cysteine + Hydrogen cyanide => H+, proton + 3-Cyano-L-alanine + Hydrosulfide | chloroplast | - | - | -
L-cysteine hydrogen-sulfide-lyase (adding HCN) (reversible) | H+, proton + 3-Cyano-L-alanine + Hydrosulfide => Cysteine + Hydrogen cyanide | chloroplast | - | - | -